1311573.5 (emmamglass/PATHGENN): Peptidoglycan biosynthesis
Organism: Helicobacter pylori UM032
6 reactions and 7 genes.
The model file names no subsystems; reactions are grouped by the subsystem or pathway that their identifiers have in BiGG, VMH, KEGG or MetaCyc, so a group may be only a fragment of its pathway.
The model names genes by KEGG entries, such as hcm:HCD_02085. These are probably homologs, not this organism's own genes.

reaction | equation | compartment | EC | gene rule | PMID
Undecaprenyl-diphosphate phosphohydrolase | Bactoprenyl diphosphate + H2O -> Undecaprenylphosphate + Phosphate + 2 H+ | cytosol | 3.6.1.27 | hcm:HCD_02085 or hpyr:K747_11170 | -
Udpmurac(Oyl-L-Ala-D-Gamma-Glu-L-Lys-D-Ala-D-Ala):Undecaprenyl-Phosphate Phospho-N-Acetylmuramoyl-Pentapeptide-Transferase | UDPMurAc(oyl-L-Ala-D-gamma-Glu-L-Lys-D-Ala-D-Ala) + Undecaprenylphosphate <-> MurAc(oyl-L-Ala-D-gamma-Glu-L-Lys-D-Ala-D-Ala)-diphospho- undecaprenol + UMP | cytosol | 2.7.8.13 | hpo:HMPREF4655_21111 | -
Udp-N-Acetylmuramoyl-L-Alanyl-Gamma-D-Glutamyl-Meso-2,6-Diaminopimeloyl-D-Alanyl-D-Alanine:Undecaprenyl-Phosphate Phospho-N-Acetylmuramoyl-Pentapeptide-Transferase | Undecaprenylphosphate + UDP-N-acetylmuramoyl-L-alanyl-D-glutamyl-6-carboxy-L-lysyl-D-alanyl- D-alanine <-> UMP + Undecaprenyl-diphospho-N-acetylmuramoyl-L-alanyl-D-glutamyl-meso-2-6-diaminopimeloyl-D-alanyl-D-alanine | cytosol | 2.7.8.13 | hpo:HMPREF4655_21111 | -
Udp-N-Acetyl-D-Glucosamine:Undecaprenyl-Diphospho-N-Acetylmuramoyl-L-Alanyl-Gamma-D-Glutamyl-Meso-2,6-Diaminopimeloyl-D-Alanyl-D-Alanine 4-Beta-N-Acetylglucosaminlytransferase | Undecaprenyl-diphospho-N-acetylmuramoyl-L-alanyl-D-glutamyl-meso-2-6-diaminopimeloyl-D-alanyl-D-alanine + UDP-N-acetylglucosamine <-> Undecaprenyl-diphospho-N-acetylmuramoyl--N-acetylglucosamine-L-ala-D-glu-meso-2-6-diaminopimeloyl-D-ala-D-ala + UDP | cytosol | 2.4.1.227 | hpyr:K747_05265 | -
Udp-N-Acetyl-D-Glucosamine:N-Acetyl-Alpha-D-Muramyl(Oyl-L-Ala-Gamma-D-Glu-L-Lys-D-Ala-D-Ala)-Diphosphoundecaprenol 4-Beta-N-Acetylglucosaminlytransferase | MurAc(oyl-L-Ala-D-gamma-Glu-L-Lys-D-Ala-D-Ala)-diphospho- undecaprenol + UDP-N-acetylglucosamine <-> Undecaprenyl-diphospho-N-acetylmuramoyl-(N-acetylglucosamine)-L-alanyl-gamma-D-glutamyl-L-lysyl-D-alanyl-D-alanine + UDP | cytosol | 2.4.1.227 | hpyr:K747_05265 | -
Udp-N-Acetylmuramoyl-L-Alanyl-D-Glutamyl-L-Lysine:Alanyl-D-Alanine Ligase (Adp-Forming) | UDP-N-acetylmuramoyl-L-alanyl-D-glutamyl-L-lysine + ATP + Ala-Ala <-> UDP-N-acetylmuramoyl-L-alanyl-D-glutamyl-L-lysyl-D-alanyl-D-alanine + ADP + Phosphate + H+ | cytosol | 6.3.2.10 | slac:SKTS_14590 or hmo:HM1_1592 or hpyr:K747_07900 | -

Genes: hcm:HCD_02085, hpyr:K747_11170, slac:SKTS_14590, hmo:HM1_1592, hpyr:K747_07900, hpyr:K747_05265, hpo:HMPREF4655_21111